De Novo Triacylglycerol Biosynthesis TG(18:4(6Z,9Z,12Z,15Z)/24:0/18:4(6Z,9Z,12Z,15Z)) (SMP0157971, PW159640)

Organism: Bos taurus
Category: Metabolite Pathway / Metabolic
Propagated by homology from SMP0025798

Reactions among these elements:
1. Dihydroxyacetone phosphate + NADH => Glycerol 3-phosphate + NAD; catalysed by Glycerol-3-phosphate dehydrogenase [NAD(+)], cytoplasmic (GPD1)
2. Stearidonoyl-CoA + Glycerol 3-phosphate => Coenzyme A + LysoPA(18:4(6Z,9Z,12Z,15Z)/0:0); catalysed by Glycerol-3-phosphate acyltransferase (GNPAT)
3. LysoPA(18:4(6Z,9Z,12Z,15Z)/0:0) + Tetracosanoyl-CoA   => Coenzyme A + PA(18:4(6Z,9Z,12Z,15Z)/24:0); catalysed by 1-Acyl-sn-glycerol-3-phosphate acyltransferase (AGPAT1)
4. PA(18:4(6Z,9Z,12Z,15Z)/24:0) + Water => DG(18:4(6Z,9Z,12Z,15Z)/24:0/0:0) + Phosphate; catalysed by Phosphatidate phosphatase
5. DG(18:4(6Z,9Z,12Z,15Z)/24:0/0:0) + Stearidonoyl-CoA => TG(18:4(6Z,9Z,12Z,15Z)/24:0/18:4(6Z,9Z,12Z,15Z)) + Coenzyme A; catalysed by Diacylglycerol O-acyltransferase

Proteins:
Glycerol-3-phosphate dehydrogenase [NAD(+)], cytoplasmic (GPD1, Q5EA88)

Metabolites:
Coenzyme A; DG(18:4(6Z,9Z,12Z,15Z)/24:0/0:0); Dihydroxyacetone phosphate; Glycerol 3-phosphate; Hydrogen Ion; LysoPA(18:4(6Z,9Z,12Z,15Z)/0:0); NAD; NADH; PA(18:4(6Z,9Z,12Z,15Z)/24:0); Phosphate; Stearidonoyl-CoA; Tetracosanoyl-CoA  ; TG(18:4(6Z,9Z,12Z,15Z)/24:0/18:4(6Z,9Z,12Z,15Z)); Water

Description:
A triglyceride (TG, triacylglycerol, TAG, or triacylglyceride) is an ester derived from glycerol and three fatty acids. Triglycerides are the main constituents of body fat in humans and other animals, as well as vegetable fat. They are also present in the blood to enable the bidirectional transference of adipose fat and blood glucose from the liver, and are a major component of human skin oils. (Wikipedia) De novo biosynthesis of triglycerides is also known as the phosphatidic acid pathway, and it is mainly associated with the liver and adipose tissue. All membrane-localized enzymes are coloured dark green in the image. First, dihydroxyacetone phosphate (or glycerone phosphate) from glycolysis is used by the cytosolic enzyme glycerol-3-phosphate dehydrogenase [NAD(+)] to synthesize sn-glycerol 3-phosphate. Second, the mitochondrial outer membrane enzyme glycerol-3-phosphate acyltransferase esterifies an acyl-group to the sn-1 position of sn-glycerol 3-phosphate to form 1-acyl-sn-glycerol 3-phosphate (lysophosphatidic acid or LPA). The next three steps are localized to the endoplasmic reticulum membrane. The enzyme 1-acyl-sn-glycerol-3-phosphate acyltransferase converts LPA into phosphatidic acid (1,2-diacyl-sn-glycerol 3-phosphate) by esterifying an acyl-group to the sn-2 position of the glycerol backbone. Next, magnesium-dependent phosphatidate phosphatase catalyzes the conversion of phosphatidic acid into diacylglycerol. Last, the enzyme diacylglycerol O-acyltransferase synthesizes triacylglycerol from diacylglycerol and a fatty acyl-CoA.

References:
PMID 16305752, PMID 16276094, PMID 11860120, PMID 19393038, PMID 11827942, PMID 12077321